One subsystem of Gut microbiome atlas model msp_1863, a genome-scale metabolic model of [Escherichia coli] CIM:MAG 560 (metagenomic species pangenome msp_1863): 9 reactions.
The model file names no subsystems; reactions are grouped by the subsystem or pathway that their identifiers have in BiGG, VMH, KEGG or MetaCyc, so a group may be only a fragment of its pathway.

reaction | equation | compartment | EC | gene rule | PMID
5-Aminolevulinate hydro-lyase(adding 5-aminolevulinate and | 2 5-Aminolevulinate → 2 H2O + H+ + Porphobilinogen | cytosol | 4.2.1.24 | - | -
Porphobilinogen ammonia-lyase (polymerizing) | H2O + 4 Porphobilinogen → 4 NH3 + Hydroxymethylbilane | cytosol | 2.5.1.61, 4.3.1.8 | - | -
Hydroxymethylbilane hydro-lyase(cyclizing) | Hydroxymethylbilane ⇌ H2O + UroporphyrinogenIII | cytosol | 4.2.1.75 | - | -
Protoporphyrin ferro-lyase | Protoporphyrin + Fe2+ → Heme + 2 H+ | cytosol | 4.99.1.1 | - | -
(S)-4-Amino-5-oxopentanoate 4,5-aminomutase | 5-Aminolevulinate ⇌ L-Glutamate1-semialdehyde | cytosol | 5.4.3.8 | - | -
L-glutamate-semialdehyde: NADP+ | NADPH + H+ + L-Glutamyl-tRNA-Glu ⇌ NADP + L-Glutamate1-semialdehyde + tRNA-Glu | cytosol | 1.2.1.70 | - | -
L-Glutamate:tRNA(Glu) ligase (AMP-forming) | ATP + L-Glutamate + H+ + tRNA-Glu → PPi + AMP + L-Glutamyl-tRNA-Glu | cytosol | 6.1.1.17, 6.1.1.24 | - | -
alpha-ribazole 5-phosphate phosphatase | H2O + alpha-Ribazole 5'-phosphate → Phosphate + H+ + alpha-Ribazole | cytosol | 3.1.3.73 | - | -
coproporphyrinogen-III:S-adenosyl-L-methionine | 2 S-Adenosyl-L-methionine + CoproporphyrinogenIII ⇌ 2 CO2 + 2 L-Methionine + ProtoporphyrinogenIX + 2 5'-Deoxyadenosine | cytosol | 1.3.99.22 | - | -

Subsystem: Porphyrin and chlorophyll metabolism